Glycerophospholipid metabolism in an organism or community that the file does not name
Subsystem of SRR9206118.asm1 (Gibbons-Lab/2021_microbiome_course_data), a genome-scale metabolic model of an organism or community that the file does not name. It holds 110 reactions and 21 genes.
The model file names no subsystems; reactions are grouped by the subsystem or pathway that their identifiers have in BiGG, VMH, KEGG or MetaCyc, so a group may be only a fragment of its pathway.

1. 2-acyl-glycerophospho-ethanolamine acyltransferase (n-C14:0) (2AGPEAT140)
   2-Acyl-sn-glycero-3-phosphoethanolamine (n-C14:0) + ATP + Tetradecanoate (n-C14:0) → AMP + Phosphatidylethanolamine (ditetradecanoyl, n-C14:0) + Diphosphate  (cytosol)
   Genes: k141_155_17 or k141_98_25
   MetaNetX MNXR94758

2. 2-acyl-glycerophospho-ethanolamine acyltransferase (n-C16:0) (2AGPEAT160), EC 2.3.1.40
   2-Acyl-sn-glycero-3-phosphoethanolamine (n-C16:0) + ATP + Hexadecanoate (n-C16:0) → AMP + Phosphatidylethanolamine (dihexadecanoyl, n-C16:0) + Diphosphate  (cytosol)
   Genes: k141_155_17 or k141_98_25
   MetaNetX MNXR94760

3. 2-acyl-glycerophospho-ethanolamine acyltransferase (n-C18:0) (2AGPEAT180), EC 2.3.1.40
   2-Acyl-sn-glycero-3-phosphoethanolamine (n-C18:0) + ATP + Octadecanoate (n-C18:0) → AMP + Phosphatidylethanolamine (dioctadecanoyl, n-C18:0) + Diphosphate  (cytosol)
   Genes: k141_155_17 or k141_98_25
   MetaNetX MNXR94762

4. 2-acyl-glycerophospho-ethanolamine acyltransferase (n-C18:1) (2AGPEAT181)
   2-Acyl-sn-glycero-3-phosphoethanolamine (n-C18:1) + ATP + Octadecenoate (n-C18:1) → AMP + Phosphatidylethanolamine (dioctadec-11-enoyl, n-C18:1) + Diphosphate  (cytosol)
   Genes: k141_155_17 or k141_98_25
   MetaNetX MNXR94763

5. 2-acyl-glycerophospho-glycerol acyltransferase (n-C18:1) (2AGPGAT181)
   2-Acyl-sn-glycero-3-phosphoglycerol (n-C18:1) + ATP + Octadecenoate (n-C18:1) → AMP + Phosphatidylglycerol (dioctadec-11-enoyl, n-C18:1) + Diphosphate  (cytosol)
   Genes: k141_155_17 or k141_98_25
   MetaNetX MNXR94777

6. Acyl-(acyl carrier protein):phosphate acyltransferase (C12:0) (ACPPAT120)
   Dodecanoyl-ACP (n-C12:0ACP) + H+ + Phosphate → Acyl carrier protein + Dodecanoly-phosphate (n-C12:0)  (cytosol)
   Genes: k141_78_29
   MetaNetX MNXR95395

7. Acylphosphatase (C12:0) (APH120)
   Dodecanoly-phosphate (n-C12:0) + H2O → Dodecanoate (n-C12:0) + 2 H+ + Phosphate  (cytosol)
   MetaNetX MNXR95876

8. 2-acyl-glycerophospho-ethanolamine acyltransferase (n-C12:0) (2AGPEAT120)
   2-Acyl-sn-glycero-3-phosphoethanolamine (n-C12:0) + ATP + Dodecanoate (n-C12:0) → AMP + Phosphatidylethanolamine (didodecanoyl, n-C12:0) + Diphosphate  (cytosol)
   Genes: k141_155_17 or k141_98_25
   MetaNetX MNXR94757

9. 2-acyl-glycerophospho-glycerol acyltransferase (n-C12:0) (2AGPGAT120)
   2-Acyl-sn-glycero-3-phosphoglycerol (n-C12:0) + ATP + Dodecanoate (n-C12:0) → AMP + Phosphatidylglycerol (didodecanoyl, n-C12:0) + Diphosphate  (cytosol)
   Genes: k141_155_17 or k141_98_25
   MetaNetX MNXR94771

10. Acyl-(acyl carrier protein):phosphate acyltransferase (C14:1) (ACPPAT141)
   H+ + Phosphate + Cis-tetradec-7-enoyl-[acyl-carrier protein] (n-C14:1) → Acyl carrier protein + Tetradecanoyl-phosphate (n-C14:1)  (cytosol)
   Genes: k141_78_29
   MetaNetX MNXR95397

11. Acylphosphatase (C14:1) (APH141)
   H2O + Tetradecanoyl-phosphate (n-C14:1) → 2 H+ + Phosphate + Tetradecenoate (n-C14:1)  (cytosol)
   MetaNetX MNXR95878

12. 2-acyl-glycerophospho-ethanolamine acyltransferase (n-C14:1) (2AGPEAT141)
   2-Acyl-sn-glycero-3-phosphoethanolamine (n-C14:1) + ATP + Tetradecenoate (n-C14:1) → AMP + Phosphatidylethanolamine (ditetradec-7-enoyl, n-C14:1) + Diphosphate  (cytosol)
   Genes: k141_155_17 or k141_98_25
   MetaNetX MNXR94759

13. 2-acyl-glycerophospho-glycerol acyltransferase (n-C14:1) (2AGPGAT141)
   2-Acyl-sn-glycero-3-phosphoglycerol (n-C14:1) + ATP + Tetradecenoate (n-C14:1) → AMP + Phosphatidylglycerol (ditetradec-7-enoyl, n-C14:1) + Diphosphate  (cytosol)
   Genes: k141_155_17 or k141_98_25
   MetaNetX MNXR94773

14. Acyl-(acyl carrier protein):phosphate acyltransferase (C16:1) (ACPPAT161)
   H+ + Cis-hexadec-9-enoyl-[acyl-carrier protein] (n-C16:1) + Phosphate → Acyl carrier protein + Hexadecanoyl-phosphate (n-C16:1)  (cytosol)
   Genes: k141_78_29
   MetaNetX MNXR95399

15. Acylphosphatase (C16:1) (APH161)
   H2O + Hexadecanoyl-phosphate (n-C16:1) → 2 H+ + Hexadecenoate (n-C16:1) + Phosphate  (cytosol)
   MetaNetX MNXR95880

16. 2-acyl-glycerophospho-ethanolamine acyltransferase (n-C16:1) (2AGPEAT161)
   2-Acyl-sn-glycero-3-phosphoethanolamine (n-C16:1) + ATP + Hexadecenoate (n-C16:1) → AMP + Phosphatidylethanolamine (dihexadec-9enoyl, n-C16:1) + Diphosphate  (cytosol)
   Genes: k141_155_17 or k141_98_25
   MetaNetX MNXR94761

17. 2-acyl-glycerophospho-glycerol acyltransferase (n-C16:1) (2AGPGAT161)
   2-Acyl-sn-glycero-3-phosphoglycerol (n-C16:1) + ATP + Hexadecenoate (n-C16:1) → AMP + Phosphatidylglycerol (dihexadec-9-enoyl, n-C16:1) + Diphosphate  (cytosol)
   Genes: k141_155_17 or k141_98_25
   MetaNetX MNXR94775

18. Glycerol 3 phosphate dehydrogenase  NAD (G3PD1ir), EC 1.1.1.8, 1.1.1.94
   Dihydroxyacetone phosphate + H+ + NADH ⇌ Glycerol 3-phosphate + NAD+  (cytosol)
   Genes: k141_35_17
   Rhea 11092, 11093; KEGG R00842; MetaNetX MNXR99876

19. Glycerol-3-phosphate acyltransferase (C12:0) (G3PAT120), EC 2.3.1.15
   Dodecanoyl-ACP (n-C12:0ACP) + Glycerol 3-phosphate → 1-dodecanoyl-sn-glycerol 3-phosphate + Acyl carrier protein  (cytosol)
   Genes: k141_78_29
   MetaNetX MNXR99854

20. 1-tetradecanoyl-sn-glycerol 3-phosphate O-acyltransferase (n-C12:0) (AGPAT120), EC 2.3.1.51
   1-dodecanoyl-sn-glycerol 3-phosphate + Dodecanoyl-ACP (n-C12:0ACP) → Acyl carrier protein + 1,2-didodecanoyl-sn-glycerol 3-phosphate  (cytosol)
   Genes: k141_128_7 or k141_39_34
   MetaNetX MNXR95558

21. CDP-diacylglycerol synthetase (n-C12:0) (DASYN120), EC 2.7.7.41
   CTP + H+ + 1,2-didodecanoyl-sn-glycerol 3-phosphate → CDP-1,2-didodecanoylglycerol + Diphosphate  (cytosol)
   Genes: k141_128_6 or k141_159_34
   MetaNetX MNXR97154

22. Phosphatidylglycerol synthase (n-C12:0) (PGSA120), EC 2.7.8.5
   CDP-1,2-didodecanoylglycerol + Glycerol 3-phosphate → CMP + H+ + Phosphatidylglycerophosphate (didodecanoyl, n-C12:0)  (cytosol)
   Genes: k141_57_35
   MetaNetX MNXR102589

23. Phosphatidylglycerol phosphate phosphatase (n-C14:0) (PGPP120), EC 3.1.3.27
   H2O + Phosphatidylglycerophosphate (didodecanoyl, n-C12:0) → Phosphatidylglycerol (didodecanoyl, n-C12:0) + Phosphate  (cytosol)
   Genes: k141_104_50 or k141_18_56
   MetaNetX MNXR102560

24. Phosphatidylserine syntase (n-C12:0) (PSSA120), EC 2.7.8.8
   CDP-1,2-didodecanoylglycerol + L-Serine → CMP + H+ + Phosphatidylserine (didodecanoyl, n-C12:0)  (cytosol)
   Genes: k141_111_34
   MetaNetX MNXR103266

25. Phosphatidylserine decarboxylase (n-C12:0) (PSD120), EC 4.1.1.65
   H+ + Phosphatidylserine (didodecanoyl, n-C12:0) → CO2 + Phosphatidylethanolamine (didodecanoyl, n-C12:0)  (cytosol)
   Genes: k141_111_33
   MetaNetX MNXR103229

26. Phosphatidate phosphatase (n-C12:0) (PAPA120)
   H2O + 1,2-didodecanoyl-sn-glycerol 3-phosphate → 1,2-Diacyl-sn-glycerol (didodecanoyl, n-C12:0) + Phosphate  (cytosol)
   Genes: k141_104_50
   MetaNetX MNXR102347

27. Diacylglycerol kinase (n-C12:0) (DAGK120)
   1,2-Diacyl-sn-glycerol (didodecanoyl, n-C12:0) + ATP → ADP + H+ + 1,2-didodecanoyl-sn-glycerol 3-phosphate  (cytosol)
   MetaNetX MNXR97091

28. Glycerol-3-phosphate acyltransferase (C14:1) (G3PAT141), EC 2.3.1.15
   Glycerol 3-phosphate + Cis-tetradec-7-enoyl-[acyl-carrier protein] (n-C14:1) → 1-tetradec-7-enoyl-sn-glycerol 3-phosphate + Acyl carrier protein  (cytosol)
   Genes: k141_78_29
   MetaNetX MNXR99856

29. 1-tetradec-7-enoyl-sn-glycerol 3-phosphate O-acyltransferase (n-C14:1) (AGPAT141), EC 2.3.1.51
   1-tetradec-7-enoyl-sn-glycerol 3-phosphate + Cis-tetradec-7-enoyl-[acyl-carrier protein] (n-C14:1) → Acyl carrier protein + 1,2-ditetradec-7-enoyl-sn-glycerol 3-phosphate  (cytosol)
   Genes: k141_39_34
   MetaNetX MNXR95560

30. CDP-diacylglycerol synthetase (n-C14:1) (DASYN141), EC 2.7.7.41
   CTP + H+ + 1,2-ditetradec-7-enoyl-sn-glycerol 3-phosphate → CDP-1,2-ditetradec-7-enoylglycerol + Diphosphate  (cytosol)
   Genes: k141_128_6 or k141_159_34
   MetaNetX MNXR97156

31. Phosphatidylglycerol synthase (n-C14:1) (PGSA141)
   CDP-1,2-ditetradec-7-enoylglycerol + Glycerol 3-phosphate → CMP + H+ + Phosphatidylglycerophosphate (ditetradec-7-enoyl, n-C14:1)  (cytosol)
   Genes: k141_57_35
   MetaNetX MNXR102591

32. Phosphatidylglycerol phosphate phosphatase (n-C14:1) (PGPP141)
   H2O + Phosphatidylglycerophosphate (ditetradec-7-enoyl, n-C14:1) → Phosphatidylglycerol (ditetradec-7-enoyl, n-C14:1) + Phosphate  (cytosol)
   Genes: k141_104_50 or k141_18_56
   MetaNetX MNXR102562

33. Phosphatidylserine syntase (n-C14:1) (PSSA141)
   CDP-1,2-ditetradec-7-enoylglycerol + L-Serine → CMP + H+ + Phosphatidylserine (ditetradec-7-enoyl, n-C14:1)  (cytosol)
   Genes: k141_111_34
   MetaNetX MNXR103268

34. Phosphatidylserine decarboxylase (n-C14:1) (PSD141)
   H+ + Phosphatidylserine (ditetradec-7-enoyl, n-C14:1) → CO2 + Phosphatidylethanolamine (ditetradec-7-enoyl, n-C14:1)  (cytosol)
   Genes: k141_111_33
   MetaNetX MNXR103231

35. Phosphatidate phosphatase (n-C14:1) (PAPA141)
   H2O + 1,2-ditetradec-7-enoyl-sn-glycerol 3-phosphate → 1,2-Diacyl-sn-glycerol (ditetradec-7-enoyl, n-C14:1) + Phosphate  (cytosol)
   Genes: k141_104_50
   MetaNetX MNXR102349

36. Diacylglycerol kinase (n-C14:1) (DAGK141)
   1,2-Diacyl-sn-glycerol (ditetradec-7-enoyl, n-C14:1) + ATP → ADP + H+ + 1,2-ditetradec-7-enoyl-sn-glycerol 3-phosphate  (cytosol)
   MetaNetX MNXR97093

37. Glycerol-3-phosphate acyltransferase (C16:1) (G3PAT161), EC 2.3.1.15
   Glycerol 3-phosphate + Cis-hexadec-9-enoyl-[acyl-carrier protein] (n-C16:1) → 1-hexadec-9-enoyl-sn-glycerol 3-phosphate + Acyl carrier protein  (cytosol)
   Genes: k141_78_29
   MetaNetX MNXR99859

38. 1-hexadec-7-enoyl-sn-glycerol 3-phosphate O-acyltransferase (n-C16:1) (AGPAT161), EC 2.3.1.51
   1-hexadec-9-enoyl-sn-glycerol 3-phosphate + Cis-hexadec-9-enoyl-[acyl-carrier protein] (n-C16:1) → Acyl carrier protein + 1,2-dihexadec-9-enoyl-sn-glycerol 3-phosphate  (cytosol)
   Genes: k141_128_7 or k141_39_34
   MetaNetX MNXR95564

39. CDP-diacylglycerol synthetase (n-C16:1) (DASYN161), EC 2.7.7.41
   CTP + H+ + 1,2-dihexadec-9-enoyl-sn-glycerol 3-phosphate → CDP-1,2-dihexadec-9-enoylglycerol + Diphosphate  (cytosol)
   Genes: k141_128_6 or k141_159_34
   MetaNetX MNXR97159

40. Phosphatidylglycerol synthase (n-C16:1) (PGSA161), EC 2.7.8.5
   CDP-1,2-dihexadec-9-enoylglycerol + Glycerol 3-phosphate → CMP + H+ + Phosphatidylglycerophosphate (dihexadec-9-enoyl, n-C16:1)  (cytosol)
   Genes: k141_57_35
   MetaNetX MNXR102594

41. Phosphatidylglycerol phosphate phosphatase (n-C16:1) (PGPP161), EC 3.1.3.27
   H2O + Phosphatidylglycerophosphate (dihexadec-9-enoyl, n-C16:1) → Phosphatidylglycerol (dihexadec-9-enoyl, n-C16:1) + Phosphate  (cytosol)
   Genes: k141_104_50 or k141_18_56
   MetaNetX MNXR102565

42. Phosphatidylserine syntase (n-C16:1) (PSSA161), EC 2.7.8.8
   CDP-1,2-dihexadec-9-enoylglycerol + L-Serine → CMP + H+ + Phosphatidylserine (dihexadec-9-enoyl, n-C16:1)  (cytosol)
   Genes: k141_111_34
   MetaNetX MNXR103270

43. Phosphatidylserine decarboxylase (n-C16:1) (PSD161), EC 4.1.1.65
   H+ + Phosphatidylserine (dihexadec-9-enoyl, n-C16:1) → CO2 + Phosphatidylethanolamine (dihexadec-9enoyl, n-C16:1)  (cytosol)
   Genes: k141_111_33
   MetaNetX MNXR103233

44. Phosphatidate phosphatase (n-C16:1) (PAPA161)
   H2O + 1,2-dihexadec-9-enoyl-sn-glycerol 3-phosphate → 1,2-Diacyl-sn-glycerol (dihexadec-9-enoyl, n-C16:1) + Phosphate  (cytosol)
   Genes: k141_104_50
   MetaNetX MNXR102353

45. Diacylglycerol kinase (n-C16:1) (DAGK161)
   1,2-Diacyl-sn-glycerol (dihexadec-9-enoyl, n-C16:1) + ATP → ADP + H+ + 1,2-dihexadec-9-enoyl-sn-glycerol 3-phosphate  (cytosol)
   MetaNetX MNXR97097

46. Phosphatidylglycerol synthase (n-C14:0) (PGSA140)
   CDP-1,2-ditetradecanoylglycerol + Glycerol 3-phosphate → CMP + H+ + Phosphatidylglycerophosphate (ditetradecanoyl, n-C14:0)  (cytosol)
   Genes: k141_57_35
   MetaNetX MNXR102590

47. Phosphatidylglycerol phosphate phosphatase (n-C14:0) (PGPP140)
   H2O + Phosphatidylglycerophosphate (ditetradecanoyl, n-C14:0) → Phosphatidylglycerol (ditetradecanoyl, n-C14:0) + Phosphate  (cytosol)
   Genes: k141_104_50 or k141_18_56
   MetaNetX MNXR102561

48. Phosphatidylglycerol synthase (n-C16:0) (PGSA160), EC 2.7.8.5
   CDP-1,2-dihexadecanoylglycerol + Glycerol 3-phosphate → CMP + H+ + Phosphatidylglycerophosphate (dihexadecanoyl, n-C16:0)  (cytosol)
   Genes: k141_18_58 or k141_57_35
   MetaNetX MNXR102592

49. Phosphatidylglycerol phosphate phosphatase (n-C16:0) (PGPP160), EC 3.1.3.27
   H2O + Phosphatidylglycerophosphate (dihexadecanoyl, n-C16:0) → Phosphatidylglycerol (dihexadecanoyl, n-C16:0) + Phosphate  (cytosol)
   Genes: k141_104_50 or k141_18_56
   MetaNetX MNXR102563

50. Cardiolipin synthase (n-C16:0) (CLPNS160)
   2 Phosphatidylglycerol (dihexadecanoyl, n-C16:0) ⇌ Cardiolipin (tetrahexadecanoyl, n-C16:0) + Glycerol  (cytosol)
   Genes: k141_159_6
   MetaNetX MNXR96784

51. Phosphatidylglycerol synthase (n-C18:0) (PGSA180), EC 2.7.8.5
   CDP-1,2-dioctadecanoylglycerol + Glycerol 3-phosphate → CMP + H+ + Phosphatidylglycerophosphate (dioctadecanoyl, n-C18:0)  (cytosol)
   Genes: k141_57_35
   MetaNetX MNXR102595

52. Phosphatidylglycerol phosphate phosphatase (n-C18:0) (PGPP180), EC 3.1.3.27
   H2O + Phosphatidylglycerophosphate (dioctadecanoyl, n-C18:0) → Phosphatidylglycerol (dioctadecanoyl, n-C18:0) + Phosphate  (cytosol)
   Genes: k141_104_50 or k141_18_56
   MetaNetX MNXR102566

53. Phosphatidylglycerol synthase (n-C18:1) (PGSA181), EC 2.7.8.5
   CDP-1,2-dioctadec-11-enoylglycerol + Glycerol 3-phosphate → CMP + H+ + Phosphatidylglycerophosphate (dioctadec-11-enoyl, n-C18:1)  (cytosol)
   Genes: k141_57_35
   MetaNetX MNXR102596

54. Phosphatidylglycerol phosphate phosphatase (n-C18:1) (PGPP181), EC 3.1.3.27
   H2O + Phosphatidylglycerophosphate (dioctadec-11-enoyl, n-C18:1) → Phosphatidylglycerol (dioctadec-11-enoyl, n-C18:1) + Phosphate  (cytosol)
   Genes: k141_104_50 or k141_18_56
   MetaNetX MNXR102567

55. Glycerophosphodiester phosphodiesterase (Glycerophosphoglycerol) (GPDDA4), EC 3.1.4.46
   Glycerophosphoglycerol + H2O → Glycerol 3-phosphate + Glycerol + H+  (cytosol)
   Genes: k141_170_11 or k141_39_157 or k141_39_158
   MetaNetX MNXR100413

56. Lysophospholipase L2 (2-acylglycerophosphoethanolamine, n-C12:0) (LPLIPAL2E120)
   2-Acyl-sn-glycero-3-phosphoethanolamine (n-C12:0) + H2O → Dodecanoate (n-C12:0) + Sn-Glycero-3-phosphoethanolamine + H+  (cytosol)
   MetaNetX MNXR101183

57. Glycerophosphodiester phosphodiesterase (Glycerophosphoethanolamine) (GPDDA2), EC 3.1.4.2, 3.1.4.46
   Sn-Glycero-3-phosphoethanolamine + H2O → Ethanolamine + Glycerol 3-phosphate + H+  (cytosol)
   Genes: k141_170_11 or k141_39_157 or k141_39_158 or k141_39_69
   Rhea 29319, 29320; KEGG R01470; MetaNetX MNXR100411

58. Lysophospholipase L2 (2-acylglycerophosphoethanolamine, n-C14:1) (LPLIPAL2E141)
   2-Acyl-sn-glycero-3-phosphoethanolamine (n-C14:1) + H2O → Sn-Glycero-3-phosphoethanolamine + H+ + Tetradecenoate (n-C14:1)  (cytosol)
   MetaNetX MNXR101185

59. Lysophospholipase L2 (2-acylglycerophosphoethanolamine, n-C16:1) (LPLIPAL2E161)
   2-Acyl-sn-glycero-3-phosphoethanolamine (n-C16:1) + H2O → Sn-Glycero-3-phosphoethanolamine + H+ + Hexadecenoate (n-C16:1)  (cytosol)
   MetaNetX MNXR101187

60. Phosphatidylglycerol phosphate phosphatase (periplasm, n-C14:0) (PGPP120pp), EC 3.1.3.27
   H2O + Phosphatidylglycerophosphate (didodecanoyl, n-C12:0) → Phosphatidylglycerol (didodecanoyl, n-C12:0) + Phosphate  (periplasm)
   Genes: k141_104_50 or k141_18_56
   MetaNetX MNXR102560

61. Cardiolipin synthase (periplasmic, n-C12:0) (CLPNS120pp)
   2 Phosphatidylglycerol (didodecanoyl, n-C12:0) ⇌ Cardiolipin (tetradodecanoyl, n-C12:0) + Glycerol  (periplasm)
   Genes: k141_142_3 or k141_159_6 or k141_95_59
   MetaNetX MNXR96781

62. Cardiolipin hydrolase (periplasm, n-C12:0) (CLPNH120pp)
   Cardiolipin (tetradodecanoyl, n-C12:0) + H2O → H+ + 1,2-didodecanoyl-sn-glycerol 3-phosphate + Phosphatidylglycerol (didodecanoyl, n-C12:0)  (periplasm)
   MetaNetX MNXR96774

63. Phosphatidate phosphatase (periplasmic, n-C12:0) (PAPA120pp)
   H2O + 1,2-didodecanoyl-sn-glycerol 3-phosphate → 1,2-Diacyl-sn-glycerol (didodecanoyl, n-C12:0) + Phosphate  (periplasm)
   Genes: k141_104_50
   MetaNetX MNXR102347

64. Phospholipase A1 (phosphatidylglycerol, n-C12:0) (periplasm) (PLIPA1G120pp)
   H2O + Phosphatidylglycerol (didodecanoyl, n-C12:0) → 2-Acyl-sn-glycero-3-phosphoglycerol (n-C12:0) + Dodecanoate (n-C12:0) + H+  (periplasm)
   MetaNetX MNXR102981

65. Cardiolipin synthase (periplasmic, n-C14:0) (CLPNS140pp)
   2 Phosphatidylglycerol (ditetradecanoyl, n-C14:0) ⇌ Cardiolipin (tetratetradecanoyl, n-C14:0) + Glycerol  (periplasm)
   Genes: k141_142_3 or k141_159_6 or k141_95_59
   MetaNetX MNXR96782

66. Cardiolipin hydrolase (periplasm, n-C14:0) (CLPNH140pp)
   Cardiolipin (tetratetradecanoyl, n-C14:0) + H2O → H+ + 1,2-ditetradecanoyl-sn-glycerol 3-phosphate + Phosphatidylglycerol (ditetradecanoyl, n-C14:0)  (periplasm)
   MetaNetX MNXR96775

67. Phosphatidate phosphatase (periplasmic, n-C14:0) (PAPA140pp)
   H2O + 1,2-ditetradecanoyl-sn-glycerol 3-phosphate → 1,2-Diacyl-sn-glycerol (ditetradecanoyl, n-C14:0) + Phosphate  (periplasm)
   Genes: k141_104_50
   MetaNetX MNXR102348

68. Cardiolipin synthase (periplasmic, n-C14:1) (CLPNS141pp)
   2 Phosphatidylglycerol (ditetradec-7-enoyl, n-C14:1) ⇌ Cardiolipin (tetratetradec-7-enoyl, n-C14:1) + Glycerol  (periplasm)
   Genes: k141_142_3 or k141_159_6 or k141_95_59
   MetaNetX MNXR96783

69. Cardiolipin hydrolase (periplasm, n-C14:1) (CLPNH141pp)
   Cardiolipin (tetratetradec-7-enoyl, n-C14:1) + H2O → H+ + 1,2-ditetradec-7-enoyl-sn-glycerol 3-phosphate + Phosphatidylglycerol (ditetradec-7-enoyl, n-C14:1)  (periplasm)
   MetaNetX MNXR96776

70. Phosphatidate phosphatase (periplasmic, n-C14:1) (PAPA141pp)
   H2O + 1,2-ditetradec-7-enoyl-sn-glycerol 3-phosphate → 1,2-Diacyl-sn-glycerol (ditetradec-7-enoyl, n-C14:1) + Phosphate  (periplasm)
   Genes: k141_104_50
   MetaNetX MNXR102349

71. Phospholipase A1 (phosphatidylglycerol, n-C14:1) (periplasm) (PLIPA1G141pp)
   H2O + Phosphatidylglycerol (ditetradec-7-enoyl, n-C14:1) → 2-Acyl-sn-glycero-3-phosphoglycerol (n-C14:1) + H+ + Tetradecenoate (n-C14:1)  (periplasm)
   MetaNetX MNXR102983

72. Cardiolipin synthase (periplasmic, n-C16:0) (CLPNS160pp)
   2 Phosphatidylglycerol (dihexadecanoyl, n-C16:0) ⇌ Cardiolipin (tetrahexadecanoyl, n-C16:0) + Glycerol  (periplasm)
   Genes: k141_142_3 or k141_159_6 or k141_95_59
   MetaNetX MNXR96784

73. Cardiolipin hydrolase (periplasm, n-C16:0) (CLPNH160pp)
   Cardiolipin (tetrahexadecanoyl, n-C16:0) + H2O → H+ + 1,2-dihexadecanoyl-sn-glycerol 3-phosphate + Phosphatidylglycerol (dihexadecanoyl, n-C16:0)  (periplasm)
   MetaNetX MNXR96777

74. Phosphatidate phosphatase (periplasmic, n-C16:0) (PAPA160pp), EC 3.1.3.4
   H2O + 1,2-dihexadecanoyl-sn-glycerol 3-phosphate → 1,2-Diacyl-sn-glycerol (dihexadecanoyl, n-C16:0) + Phosphate  (periplasm)
   Genes: k141_104_50
   MetaNetX MNXR102350

75. Cardiolipin synthase (periplasmic, n-C16:1) (CLPNS161pp)
   2 Phosphatidylglycerol (dihexadec-9-enoyl, n-C16:1) ⇌ Cardiolipin (tetrahexadec-9-enoyl, n-C16:1) + Glycerol  (periplasm)
   Genes: k141_142_3 or k141_159_6 or k141_95_59
   MetaNetX MNXR96786

76. Cardiolipin hydrolase (periplasm, n-C16:1) (CLPNH161pp)
   Cardiolipin (tetrahexadec-9-enoyl, n-C16:1) + H2O → H+ + 1,2-dihexadec-9-enoyl-sn-glycerol 3-phosphate + Phosphatidylglycerol (dihexadec-9-enoyl, n-C16:1)  (periplasm)
   MetaNetX MNXR96778

77. Phosphatidate phosphatase (periplasmic, n-C16:1) (PAPA161pp)
   H2O + 1,2-dihexadec-9-enoyl-sn-glycerol 3-phosphate → 1,2-Diacyl-sn-glycerol (dihexadec-9-enoyl, n-C16:1) + Phosphate  (periplasm)
   Genes: k141_104_50
   MetaNetX MNXR102353

78. Phospholipase A1 (phosphatidylglycerol, n-C16:1) (periplasm) (PLIPA1G161pp)
   H2O + Phosphatidylglycerol (dihexadec-9-enoyl, n-C16:1) → 2-Acyl-sn-glycero-3-phosphoglycerol (n-C16:1) + H+ + Hexadecenoate (n-C16:1)  (periplasm)
   MetaNetX MNXR102985

79. Cardiolipin synthase (periplasmic, n-C18:0) (CLPNS180pp)
   2 Phosphatidylglycerol (dioctadecanoyl, n-C18:0) ⇌ Cardiolipin (tetraoctadecanoyl, n-C18:0) + Glycerol  (periplasm)
   Genes: k141_142_3 or k141_159_6 or k141_95_59
   MetaNetX MNXR96787

80. Cardiolipin hydrolase (periplasm, n-C18:0) (CLPNH180pp)
   Cardiolipin (tetraoctadecanoyl, n-C18:0) + H2O → H+ + 1,2-dioctadecanoyl-sn-glycerol 3-phosphate + Phosphatidylglycerol (dioctadecanoyl, n-C18:0)  (periplasm)
   MetaNetX MNXR96779

81. Phosphatidate phosphatase (periplasmic, n-C18:0) (PAPA180pp)
   H2O + 1,2-dioctadecanoyl-sn-glycerol 3-phosphate → 1,2-Diacyl-sn-glycerol (dioctadecanoyl, n-C18:0) + Phosphate  (periplasm)
   Genes: k141_104_50
   MetaNetX MNXR102354

82. Cardiolipin synthase (periplasmic, n-C18:1) (CLPNS181pp)
   2 Phosphatidylglycerol (dioctadec-11-enoyl, n-C18:1) ⇌ Cardiolipin (tetraoctadec-11-enoyl, n-C18:1) + Glycerol  (periplasm)
   Genes: k141_142_3 or k141_159_6 or k141_95_59
   MetaNetX MNXR96788

83. Cardiolipin hydrolase (periplasm, n-C18:1) (CLPNH181pp)
   Cardiolipin (tetraoctadec-11-enoyl, n-C18:1) + H2O → H+ + 1,2-dioctadec-11-enoyl-sn-glycerol 3-phosphate + Phosphatidylglycerol (dioctadec-11-enoyl, n-C18:1)  (periplasm)
   MetaNetX MNXR96780

84. Phosphatidate phosphatase (periplasmic, n-C18:1) (PAPA181pp)
   H2O + 1,2-dioctadec-11-enoyl-sn-glycerol 3-phosphate → 1,2-Diacyl-sn-glycerol (dioctadec-11-enoyl, n-C18:1) + Phosphate  (periplasm)
   Genes: k141_104_50
   MetaNetX MNXR102356

85. Phospholipase A1  phosphatidylglycerol  n C181   periplasm (PLIPA1G181d11pp)
   H2O + Phosphatidylglycerol (dioctadec-11-enoyl, n-C18:1) → 2-Acyl-sn-glycero-3-phosphoglycerol (n-C18:1) + H+ + Vaccenic acid  (periplasm)

86. Phosphatidylglycerol phosphate phosphatase (periplasm, n-C14:0) (PGPP140pp)
   H2O + Phosphatidylglycerophosphate (ditetradecanoyl, n-C14:0) → Phosphatidylglycerol (ditetradecanoyl, n-C14:0) + Phosphate  (periplasm)
   Genes: k141_104_50 or k141_18_56
   MetaNetX MNXR102561

87. Phosphatidylglycerol phosphate phosphatase (periplasm, n-C14:1) (PGPP141pp)
   H2O + Phosphatidylglycerophosphate (ditetradec-7-enoyl, n-C14:1) → Phosphatidylglycerol (ditetradec-7-enoyl, n-C14:1) + Phosphate  (periplasm)
   Genes: k141_104_50 or k141_18_56
   MetaNetX MNXR102562

88. Phosphatidylglycerol phosphate phosphatase (periplasm, n-C16:0) (PGPP160pp), EC 3.1.3.27
   H2O + Phosphatidylglycerophosphate (dihexadecanoyl, n-C16:0) → Phosphatidylglycerol (dihexadecanoyl, n-C16:0) + Phosphate  (periplasm)
   Genes: k141_104_50 or k141_18_56
   MetaNetX MNXR102563

89. Phosphatidylglycerol phosphate phosphatase (periplasm, n-C16:1) (PGPP161pp), EC 3.1.3.27
   H2O + Phosphatidylglycerophosphate (dihexadec-9-enoyl, n-C16:1) → Phosphatidylglycerol (dihexadec-9-enoyl, n-C16:1) + Phosphate  (periplasm)
   Genes: k141_104_50 or k141_18_56
   MetaNetX MNXR102565

90. Phosphatidylglycerol phosphate phosphatase (periplasm, n-C18:0) (PGPP180pp), EC 3.1.3.27
   H2O + Phosphatidylglycerophosphate (dioctadecanoyl, n-C18:0) → Phosphatidylglycerol (dioctadecanoyl, n-C18:0) + Phosphate  (periplasm)
   Genes: k141_104_50 or k141_18_56
   MetaNetX MNXR102566

91. Phosphatidylglycerol phosphate phosphatase (periplasm, n-C18:1) (PGPP181pp), EC 3.1.3.27
   H2O + Phosphatidylglycerophosphate (dioctadec-11-enoyl, n-C18:1) → Phosphatidylglycerol (dioctadec-11-enoyl, n-C18:1) + Phosphate  (periplasm)
   Genes: k141_104_50 or k141_18_56
   MetaNetX MNXR102567

92. Phospholipase A1 (phosphatidylethanolamine, n-C12:0) (periplasm) (PLIPA1E120pp)
   H2O + Phosphatidylethanolamine (didodecanoyl, n-C12:0) → 2-Acyl-sn-glycero-3-phosphoethanolamine (n-C12:0) + Dodecanoate (n-C12:0) + H+  (periplasm)
   MetaNetX MNXR102974

93. Phospholipase A1 (phosphatidylethanolamine, n-C14:0) (periplasm) (PLIPA1E140pp)
   H2O + Phosphatidylethanolamine (ditetradecanoyl, n-C14:0) → 2-Acyl-sn-glycero-3-phosphoethanolamine (n-C14:0) + H+ + Tetradecanoate (n-C14:0)  (periplasm)
   MetaNetX MNXR102975

94. Phospholipase A1 (phosphatidylethanolamine, n-C14:1) (periplasm) (PLIPA1E141pp)
   H2O + Phosphatidylethanolamine (ditetradec-7-enoyl, n-C14:1) → 2-Acyl-sn-glycero-3-phosphoethanolamine (n-C14:1) + H+ + Tetradecenoate (n-C14:1)  (periplasm)
   MetaNetX MNXR102976

95. Phospholipase A1 (phosphatidylethanolamine, n-C16:0) (periplasm) (PLIPA1E160pp), EC 3.1.1.32
   H2O + Phosphatidylethanolamine (dihexadecanoyl, n-C16:0) → 2-Acyl-sn-glycero-3-phosphoethanolamine (n-C16:0) + H+ + Hexadecanoate (n-C16:0)  (periplasm)
   MetaNetX MNXR102977

96. Phospholipase A1 (phosphatidylethanolamine, n-C16:1) (periplasm) (PLIPA1E161pp)
   H2O + Phosphatidylethanolamine (dihexadec-9enoyl, n-C16:1) → 2-Acyl-sn-glycero-3-phosphoethanolamine (n-C16:1) + H+ + Hexadecenoate (n-C16:1)  (periplasm)
   MetaNetX MNXR102978

97. Phospholipase A1 (phosphatidylethanolamine, n-C18:0) (periplasm) (PLIPA1E180pp), EC 3.1.1.32
   H2O + Phosphatidylethanolamine (dioctadecanoyl, n-C18:0) → 2-Acyl-sn-glycero-3-phosphoethanolamine (n-C18:0) + H+ + Octadecanoate (n-C18:0)  (periplasm)
   MetaNetX MNXR102979

98. Phospholipase A1 (phosphatidylethanolamine, n-C18:1) (periplasm) (PLIPA1E181pp)
   H2O + Phosphatidylethanolamine (dioctadec-11-enoyl, n-C18:1) → 2-Acyl-sn-glycero-3-phosphoethanolamine (n-C18:1) + H+ + Octadecenoate (n-C18:1)  (periplasm)
   MetaNetX MNXR102980

99. Diacylglycerol kinase (n-C14:0) (DAGK140)
   1,2-Diacyl-sn-glycerol (ditetradecanoyl, n-C14:0) + ATP → ADP + H+ + 1,2-ditetradecanoyl-sn-glycerol 3-phosphate  (cytosol)
   MetaNetX MNXR97092

100. CDP-diacylglycerol synthetase (n-C14:0) (DASYN140), EC 2.7.7.41
   CTP + H+ + 1,2-ditetradecanoyl-sn-glycerol 3-phosphate → CDP-1,2-ditetradecanoylglycerol + Diphosphate  (cytosol)
   Genes: k141_128_6 or k141_159_34
   MetaNetX MNXR97155

101. Phosphatidate phosphatase (n-C14:0) (PAPA140)
   H2O + 1,2-ditetradecanoyl-sn-glycerol 3-phosphate → 1,2-Diacyl-sn-glycerol (ditetradecanoyl, n-C14:0) + Phosphate  (cytosol)
   Genes: k141_104_50
   MetaNetX MNXR102348

102. Diacylglycerol kinase (n-C16:0) (DAGK160), EC 2.7.1.107
   1,2-Diacyl-sn-glycerol (dihexadecanoyl, n-C16:0) + ATP → ADP + H+ + 1,2-dihexadecanoyl-sn-glycerol 3-phosphate  (cytosol)
   MetaNetX MNXR97094

103. CDP-diacylglycerol synthetase (n-C16:0) (DASYN160), EC 2.7.7.41
   CTP + H+ + 1,2-dihexadecanoyl-sn-glycerol 3-phosphate → CDP-1,2-dihexadecanoylglycerol + Diphosphate  (cytosol)
   Genes: k141_128_6 or k141_159_34
   MetaNetX MNXR97157

104. Phosphatidate phosphatase (n-C16:0) (PAPA160), EC 3.1.3.4
   H2O + 1,2-dihexadecanoyl-sn-glycerol 3-phosphate → 1,2-Diacyl-sn-glycerol (dihexadecanoyl, n-C16:0) + Phosphate  (cytosol)
   Genes: k141_104_50
   MetaNetX MNXR102350

105. Diacylglycerol kinase (n-C18:0) (DAGK180)
   1,2-Diacyl-sn-glycerol (dioctadecanoyl, n-C18:0) + ATP → ADP + H+ + 1,2-dioctadecanoyl-sn-glycerol 3-phosphate  (cytosol)
   MetaNetX MNXR97098

106. CDP-diacylglycerol synthetase (n-C18:0) (DASYN180), EC 2.7.7.41
   CTP + H+ + 1,2-dioctadecanoyl-sn-glycerol 3-phosphate → CDP-1,2-dioctadecanoylglycerol + Diphosphate  (cytosol)
   Genes: k141_128_6 or k141_159_34
   MetaNetX MNXR97160

107. Phosphatidate phosphatase (n-C18:0) (PAPA180)
   H2O + 1,2-dioctadecanoyl-sn-glycerol 3-phosphate → 1,2-Diacyl-sn-glycerol (dioctadecanoyl, n-C18:0) + Phosphate  (cytosol)
   Genes: k141_104_50
   MetaNetX MNXR102354

108. Diacylglycerol kinase (n-C18:1) (DAGK181)
   1,2-Diacyl-sn-glycerol (dioctadec-11-enoyl, n-C18:1) + ATP → ADP + H+ + 1,2-dioctadec-11-enoyl-sn-glycerol 3-phosphate  (cytosol)
   MetaNetX MNXR97100

109. CDP-diacylglycerol synthetase (n-C18:1) (DASYN181), EC 2.7.7.41
   CTP + H+ + 1,2-dioctadec-11-enoyl-sn-glycerol 3-phosphate → CDP-1,2-dioctadec-11-enoylglycerol + Diphosphate  (cytosol)
   Genes: k141_128_6 or k141_159_34
   MetaNetX MNXR97161

110. Phosphatidate phosphatase (n-C18:1) (PAPA181)
   H2O + 1,2-dioctadec-11-enoyl-sn-glycerol 3-phosphate → 1,2-Diacyl-sn-glycerol (dioctadec-11-enoyl, n-C18:1) + Phosphate  (cytosol)
   Genes: k141_104_50
   MetaNetX MNXR102356

Genes: k141_155_17, k141_98_25, k141_78_29, k141_128_7, k141_39_34, k141_142_3, k141_159_6, k141_95_59, k141_128_6, k141_159_34, k141_35_17, k141_170_11, k141_39_157, k141_39_158, k141_39_69, k141_104_50, k141_18_56, k141_57_35, k141_18_58, k141_111_33, k141_111_34